Nostoc-punctiforme (paromita98/RECONSTRUCTION-OF-GENOME-SCALE-METABOLIC-MODEL): factor 430 biosynthesis
Organism: Nostoc punctiforme
3 reactions.

reaction | equation | compartment | EC | gene rule | PMID
S-Adenosyl-L-methionine:uroporphyrin-III C-methyltransferase | 2 S-Adenosyl-L-methionine + UroporphyrinogenIII <-> H+ + 2 S-Adenosyl-homocysteine + Precorrin 2 | cytosol | 2.1.1.107 | - | -
S-adenosyl-L-methionine:uroporphyrinogen-III C-methyltransferase | S-Adenosyl-L-methionine + UroporphyrinogenIII <-> H+ + S-Adenosyl-homocysteine + Precorrin 1 | cytosol | 2.1.1.107 | - | -
S-adenosyl-L-methionine:precorrin-1 C-methyltransferase | S-Adenosyl-L-methionine + Precorrin 1 <-> S-Adenosyl-homocysteine + Precorrin 2 | cytosol | 2.1.1.107 | - | -